# Cardiolipin Biosynthesis CL(a-15:0/18:2(9Z,11Z)/i-20:0/21:0) (SMP0242047)

Organism: Homo sapiens
Category: Metabolite Pathway / Metabolic

## Description
Cardiolipin (CL) is an important component of the inner mitochondrial membrane where it constitutes about 20% of the total lipid composition. It is essential for the optimal function of numerous enzymes that are involved in mitochondrial energy metabolism (Wikipedia). Cardiolipin biosynthesis occurs mainly in the mitochondria, but there also exists an alternative synthesis route for CDP-diacylglycerol that takes place in the endoplasmic reticulum. This second route may supplement this pathway. All membrane-localized enzymes are coloured dark green in the image. First, dihydroxyacetone phosphate (or glycerone phosphate) from glycolysis is used by the cytosolic enzyme glycerol-3-phosphate dehydrogenase [NAD(+)] to synthesize sn-glycerol 3-phosphate. Second, the mitochondrial outer membrane enzyme glycerol-3-phosphate acyltransferase esterifies an acyl-group to the sn-1 position of sn-glycerol 3-phosphate to form 1-acyl-sn-glycerol 3-phosphate (lysophosphatidic acid or LPA). Third, the enzyme 1-acyl-sn-glycerol-3-phosphate acyltransferase converts LPA into phosphatidic acid (PA or 1,2-diacyl-sn-glycerol 3-phosphate) by esterifying an acyl-group to the sn-2 position of the glycerol backbone. PA is then transferred to the inner mitochondrial membrane to continue cardiolipin synthesis. Fourth, magnesium-dependent phosphatidate cytidylyltransferase catalyzes the conversion of PA into CDP-diacylglycerol. Fifth, CDP-diacylglycerol--glycerol-3-phosphate 3-phosphatidyltransferase synthesizes phosphatidylglycerophosphate (PGP). Sixth, phosphatidylglycerophosphatase and protein-tyrosine phosphatase dephosphorylates PGP to form phosphatidylglycerol (PG). Last, cardiolipin synthase catalyzes the synthesis of cardiolipin by transferring a phosphatidyl group from a second CDP-diacylglycerol to PG. It requires a divalent metal cation cofactor.

## Reactions among these elements
1. Dihydroxyacetone phosphate + NADH => Glycerol 3-phosphate + NAD; catalyst: Glycerol-3-phosphate dehydrogenase [NAD(+)], cytoplasmic (GPD1)

## Proteins
Glycerol-3-phosphate dehydrogenase [NAD(+)], cytoplasmic (GPD1, P21695); 1-Acyl-sn-glycerol-3-phosphate acyltransferase epsilon (AGPAT5, Q9NUQ2); Phosphatidate cytidylyltransferase 2 (CDS2, O95674); CDP-diacylglycerol--glycerol-3-phosphate 3-phosphatidyltransferase, mitochondrial (PGS1, Q32NB8); Phosphatidylglycerophosphatase and protein-tyrosine phosphatase 1 (PTPMT1, Q8WUK0); Cardiolipin synthase (CRLS1, Q9UJA2); Glycerol-3-phosphate acyltransferase

## Genes in the diagram
GPAM

## Metabolites
(9Z,11Z)-Octadecadienoyl-CoA; Anteisopentadecanoyl-CoA; CDP-DG(a-15:0/18:2(9Z,11Z)); Coenzyme A; Cytidine monophosphate; Cytidine triphosphate; Dihydroxyacetone phosphate; Glycerol 3-phosphate; Hydrogen Ion; NAD; NADH; PG(16:0/16:0); Phosphate; Pyrophosphate; Water

## References
PMID 16678169, PMID 21173190, PMID 22409430, PMID 18238778, PMID 16460752, PMID 24549054, PMID 7772607, PMID 14702039, PMID 17974005